GCA_025147485.1 (dienerlab/2026_strain_course): NAD phosphorylation and transhydrogenation
Organism: an organism or community that the file does not name
8 reactions and 1 gene.

1. ATP:NAD+ 2'-phosphotransferase, EC 2.7.1.23
   ATP + NAD => H+ + ADP + NADP  (cytosol)
   Genes: CP102263_1_171

2. NADPH:NAD+ oxidoreductase (B-specific), EC 7.1.1.1
   NAD + NADPH <=> NADH + NADP  (cytosol)

3. NAD(P) transhydrogenase (periplasm), EC 7.1.1.1
   NADH [cytosol] + NADP [cytosol] + 2 H+ [extracellular space] => 2 H+ [cytosol] + NAD [cytosol] + NADPH [cytosol]

4. NAD kinase (GTP), EC 2.7.1.23
   NAD + GTP => H+ + NADP + GDP  (cytosol)
   Genes: CP102263_1_171

5. NAD kinase (dATP), EC 2.7.1.23
   NAD + dATP => H+ + NADP + dADP  (cytosol)
   Genes: CP102263_1_171

6. NAD kinase (dGTP), EC 2.7.1.23
   NAD + dGTP => H+ + NADP + dGDP  (cytosol)
   Genes: CP102263_1_171

7. NAD kinase (dCTP), EC 2.7.1.23
   NAD + dCTP => H+ + NADP + dCDP  (cytosol)
   Genes: CP102263_1_171

8. NAD kinase (dTTP), EC 2.7.1.23
   NAD + TTP => H+ + NADP + dTDP  (cytosol)
   Genes: CP102263_1_171